# Chloroalkane and chloroalkene degradation - Vibrio sp. MA40-2
KEGG pathway via00625
Organism: Vibrio sp. MA40-2
The steps and any description are KEGG's general ones. This genome's genes are matched to them by orthology.
Only part of this genome's gene assignments is listed here.
Class: Metabolism > Xenobiotics biodegradation and metabolism

[Reactions]
* trans-3-Chloro-2-propene-1-ol => trans-3-Chloroallyl aldehyde. trans-3-Chloro-2-propene-1-ol + NAD+ <=> trans-3-Chloroallyl aldehyde + NADH + H+ (R05233, EC 1.1.1.1). Catalysed by acetaldehyde dehydrogenase / alcohol dehydrogenase: adhE (ACLKML_07610).
* cis-3-Chloro-2-propene-1-ol => cis-3-Chloroallyl aldehyde. cis-3-Chloro-2-propene-1-ol + NAD+ <=> cis-3-Chloroallyl aldehyde + NADH + H+ (R05234, EC 1.1.1.1). Catalysed by acetaldehyde dehydrogenase / alcohol dehydrogenase: adhE.
* Acetylene => Ethylene. Acetylene + Reduced ferredoxin + 2 H+ + ATP + H2O <=> Ethylene + Oxidized ferredoxin + ADP + Orthophosphate (R05496, EC 1.18.6.1). Catalysed by nitrogenase iron protein NifH: nifH (ACLKML_05160).
